# Polyketide sugar unit biosynthesis - Corynebacterium pseudotuberculosis C231
KEGG pathway cpq00523
Organism: Corynebacterium pseudotuberculosis C231 (Prokaryotes > Bacteria > Actinomycetota > Corynebacterium)
Derived from the reference map by orthology, which does not show that the pathway is active here.
Class: Metabolism > Metabolism of terpenoids and polyketides

## dTDP-L-Rha biosynthesis, Glc-1P => dTDP-L-Rha (module M00793, complete in this genome)
(1) D-Glucose 1-phosphate => dTDP-glucose. dTTP + D-Glucose 1-phosphate <=> Diphosphate + dTDP-glucose (R02328, EC 2.7.7.24). Catalysed by glucose-1-phosphate thymidylyltransferase: rfbA (CPC231_01200).
(2) dTDP-glucose => dTDP-4-oxo-6-deoxy-D-glucose. dTDP-glucose <=> dTDP-4-oxo-6-deoxy-D-glucose + H2O (R06513, EC 4.2.1.46). Catalysed by dTDP-glucose 4,6-dehydratase: rfbB (CPC231_01210).
(3) dTDP-4-oxo-6-deoxy-D-glucose <=> dTDP-4-dehydro-beta-L-rhamnose (R06514, EC 5.1.3.13). Catalysed by dTDP-4-dehydrorhamnose 3,5-epimerase/reductase: rfbD (CPC231_01205).
(4) dTDP-4-dehydro-beta-L-rhamnose => dTDP-L-rhamnose. dTDP-L-rhamnose + NADP+ <=> dTDP-4-dehydro-beta-L-rhamnose + NADPH + H+ (R02777, EC 1.1.1.133). Catalysed by dTDP-4-dehydrorhamnose 3,5-epimerase/reductase: rfbD.

## Modules complete in this genome
  dTDP-L-Rha biosynthesis, Glc-1P => dTDP-L-Rha (M00793)
